One subsystem of ArabidopsisCoreModel (emilpaulitz/PCM), a genome-scale metabolic model of an organism or community that the file does not name: 4 reactions and 8 genes.

1. Asp aminotransferase, EC 2.6.1.1
   Oxaloacetate + L-Glutamate ⇌ 2-Oxoglutarate + L-Aspartate  (cytosol)
   Genes: ACS12 or ACS10 or ASP4 or ASP2
   KEGG R00355

2. Asp aminotransferase, EC 2.6.1.1
   Oxaloacetate + L-Glutamate ⇌ 2-Oxoglutarate + L-Aspartate  (mitochondrion)
   Genes: ASP3 or ASP1
   KEGG R00355

3. Asp aminotransferase, EC 2.6.1.1
   L-Glutamate + Oxaloacetate ⇌ 2-Oxoglutarate + L-Aspartate  (peroxisome)
   Genes: ASP3
   KEGG R00355

4. Asnase_c, EC 3.5.1.1
   H2O + L-Asparagine → L-Aspartate + Ammonia  (cytosol)
   Genes: At5g08100 and At3g16150
   KEGG R00485

Genes: ACS12, ACS10, ASP4, ASP2, ASP3, ASP1, At5g08100, At3g16150

Subsystem: aspartate synthesis